UMP biosynthesis III in Acutalibacter muris
Subsystem of KB18 (AGStecher/OMM12-Resource), a genome-scale metabolic model of Acutalibacter muris. It holds 8 reactions and 6 genes.

1. hydrogen-carbonate:L-glutamine amido-ligase (ADP-forming, carbamate-phosphorylating), EC 6.3.5.5, 2.7.2.9
   H2O + 2 ATP + L-Glutamine + H2CO3 => 2 H+ + 2 ADP + Phosphate + L-Glutamate + Carbamoylphosphate  (cytosol)
   Genes: QQR30792_1 and QQR30793_1

2. Carbamoyl-phosphate:L-aspartate carbamoyltransferase, EC 2.1.3.2
   Carbamoylphosphate + L-Aspartate <=> H+ + Phosphate + N-Carbamoyl-L-aspartate  (cytosol)
   Genes: QQR28762_1

3. (S)-Dihydroorotate amidohydrolase, EC 3.5.2.3
   H2O + S-Dihydroorotate <=> H+ + N-Carbamoyl-L-aspartate  (cytosol)
   Genes: QQR30507_1

4. (S)-dihydroorotate:NAD+ oxidoreductase, EC 1.3.1.14
   NAD + S-Dihydroorotate => H+ + NADH + Orotate  (cytosol)
   Genes: QQR30916_1

5. Orotidine-5'-phosphate:diphosphate phospho-alpha-D-ribosyl-transferase, EC 2.4.2.10
   PRPP + Orotate => H+ + PPi + Orotidylic acid  (cytosol)

6. orotidine-5'-phosphate carboxy-lyase (UMP-forming), EC 4.1.1.23
   H+ + Orotidylic acid => CO2 + UMP  (cytosol)
   Genes: QQR30506_1

7. rxn07456, EC 6.3.5.5, 2.7.2.9
   2 ATP + NH3 + H2CO3 => 2 H+ + 2 ADP + Phosphate + Carbamoylphosphate  (cytosol)
   Genes: QQR30792_1 and QQR30793_1

8. 5-fluorouridine monophosphate:diphosphate phospho-alpha-D-ribosyl-transferase, EC 2.4.2.10
   PRPP + 5-FU => PPi + 5-Fluorouridine monophosphate  (cytosol)